KBase model GCF_000212415.1: Glycine, serine and threonine metabolism
Organism: Treponema brennaborense DSM 12168
15 reactions and 15 genes.
The model file names no subsystems; reactions are grouped by the subsystem or pathway that their identifiers have in BiGG, VMH, KEGG or MetaCyc, so a group may be only a fragment of its pathway.

- ATP + L-Aspartate ⇌ ADP + 4-Phospho-L-aspartate in the cytosol. ATP:L-aspartate 4-phosphotransferase (EC 2.7.2.4), encoded by TREBR_RS08695 and TREBR_RS06570. KEGG R00480.
- NADPH + H+ + 4-Phospho-L-aspartate → NADP + Phosphate + L-Aspartate4-semialdehyde in the cytosol. L-Aspartate-4-semialdehyde:NADP+ oxidoreductase (phosphorylating) (EC 1.2.1.11), encoded by TREBR_RS03305. KEGG R02291.
- NAD + L-Homoserine ⇌ NADH + H+ + L-Aspartate4-semialdehyde in the cytosol. L-Homoserine:NAD+ oxidoreductase (EC 1.1.1.3), encoded by TREBR_RS06570. KEGG R01773.
- NADP + L-Homoserine ⇌ NADPH + H+ + L-Aspartate4-semialdehyde in the cytosol. L-Homoserine:NADP+ oxidoreductase (EC 1.1.1.3), encoded by TREBR_RS06570. KEGG R01775.
- ATP + Glycerate ⇌ ADP + H+ + 3-Phosphoglycerate in the cytosol. ATP:(R)-glycerate 3-phosphotransferase (EC 2.7.1.31), encoded by TREBR_RS01010. KEGG R01514.
- NAD + 3-Phosphoglycerate ⇌ NADH + H+ + 3-Phosphonooxypyruvate in the cytosol. 3-Phospho-D-glycerate:NAD+ 2-oxidoreductase (EC 1.1.1.95), encoded by TREBR_RS00265 and TREBR_RS11455 and TREBR_RS08045 and TREBR_RS07160. KEGG R01513.
- 2-Oxoglutarate + phosphoserine ⇌ L-Glutamate + 3-Phosphonooxypyruvate in the cytosol. 3-Phosphoserine:2-oxoglutarate aminotransferase (EC 2.6.1.52), encoded by TREBR_RS11450. KEGG R04173.
- ATP + L-Homoserine ⇌ ADP + H+ + O-Phospho-L-homoserine in the cytosol. ATP:L-homoserine O-phosphotransferase (EC 2.7.1.39), encoded by TREBR_RS09815. KEGG R01771.
- H2O + O-Phospho-L-homoserine → Phosphate + L-Threonine in the cytosol. O-phospho-L-homoserine phosphate-lyase (adding water;L-threonine-forming) (EC 4.2.3.1, 4.2.99.2), encoded by TREBR_RS11570 and TREBR_RS06895. KEGG R01466.
- L-Threonine ⇌ Glycine + Acetaldehyde in the cytosol. L-threonine acetaldehyde-lyase (glycine-forming) (EC 4.1.2.5), encoded by TREBR_RS00860. KEGG R00751.
- H2O + Glycine + 5-10-Methylenetetrahydrofolate ⇌ L-Serine + Tetrahydrofolate in the cytosol. 5,10-Methylenetetrahydrofolate:glycine hydroxymethyltransferase (EC 2.1.2.1), encoded by TREBR_RS04275. KEGG R00945.
- L-Serine + Indoleglycerol phosphate → H2O + L-Tryptophan + Glyceraldehyde3-phosphate in the cytosol. L-serine hydro-lyase [adding 1-C-(indol-3-yl)glycerol 3-phosphate; L-tryptophan and glyceraldehyde-3-phosphate-forming] (EC 4.2.1.20), encoded by TREBR_RS08370. KEGG R02722.
- Glycine + H+ + Succinyl-CoA → CoA + CO2 + 5-Aminolevulinate in the cytosol. Succinyl-CoA:glycine C-succinyl-transferase(decarboxylating) (EC 2.3.1.37), no gene assigned. KEGG R00830.
- L-Threonine → NH3 + 2-Oxobutyrate in the cytosol. L-threonine ammonia-lyase (2-oxobutanoate-forming) (EC 4.3.1.19), no gene assigned. KEGG R00996.
- H2O + phosphoserine → Phosphate + L-Serine in the cytosol. O-phospho-L-serine phosphohydrolase (EC 3.1.3.3), encoded by TREBR_RS09815. KEGG R00582.

Genes: TREBR_RS08695, TREBR_RS06570, TREBR_RS01010, TREBR_RS04275, TREBR_RS03305, TREBR_RS09815, TREBR_RS11570, TREBR_RS06895, TREBR_RS00265, TREBR_RS11455, TREBR_RS08045, TREBR_RS07160, TREBR_RS00860, TREBR_RS08370, TREBR_RS11450